AGORA2 Streptococcus sanguinis SK330: Glyoxylate and dicarboxylate metabolism
Organism: Streptococcus sanguinis SK330
5 reactions and 7 genes.

1. 3-Ethylmalate glyoxylate-lyase (CoA-butanoylating) (EMGL)
   3-Ethylmalate + CoA + H+ <-> Butanoyl-CoA + glyoxylate + H2O  (cytosol)
   Genes: WP_002911672.1 or WP_002915756.1

2. Glycerate Kinase (GLYCK2), EC 2.7.1.165, 2.7.1.31
   ATP + D-glycerate -> D-Glycerate 2-phosphate + ADP + H+  (cytosol)
   Genes: HMPREF9386_RS09495
   KEGG R08572; MetaNetX MNXR100329

3. hydroxypyruvate isomerase (HPYRI), EC 5.3.1.22
   3-hydroxypyruvate <-> 2-Hydroxy-3-oxopropanoate  (cytosol)
   Genes: lacA [WP_009659075.1]
   MetaNetX MNXR3014

4. lacaldehyde reductase (S-propane-1,2-diol forming) (LCARS), EC 1.1.1.77
   H+ + (S)-lactaldehyde + NADH <-> (S)-propane-1,2-diol + NAD+  (cytosol)
   Genes: WP_002916536.1 or WP_002916536.1
   Rhea 15936; KEGG R02258; MetaNetX MNXR95714

5. Phosphoglycolate Phosphatase (PGLYCP), EC 3.1.3.18
   2-phosphonatoglycolate(3-) + H2O -> glycolate + phosphate  (cytosol)
   Genes: WP_004189346.1 or HMPREF9386_RS03690
   MetaNetX MNXR4193